A KEGG organism pathway
Organism: Shewanella psychromarinicola (Prokaryotes > Bacteria > other Gammaproteobacteria > Shewanella) (part 3 of 8)
Projected from a reference pathway through KEGG orthologs, so not all of it need apply to this organism.

Reaction sequence 18:
Step 1: Oxaloacetate + Propanoyl-CoA <=> 2-Methylcitrate. 2-Methylcitrate + CoA <=> Propanoyl-CoA + Oxaloacetate + H2O (R00931, EC 2.3.3.5). Catalysed by 2-methylcitrate synthase: EGC80_17425.
Step 2: 2-Methylcitrate <=> 2-Methyl-trans-aconitate. 2-Methylcitrate <=> 2-Methyl-trans-aconitate + H2O (R11263, EC 4.2.1.117). Catalysed by 2-methylcitrate dehydratase (2-methyl-trans-aconitate forming): acnD (EGC80_17420).
Step 3: 2-Methyl-trans-aconitate <=> (Z)-But-2-ene-1,2,3-tricarboxylate (R11264, EC 5.3.3.-). Catalysed by 2-methylaconitate isomerase: prpF (EGC80_17415).
* Alternative to steps 2-3: 2-Methylcitrate <=> (Z)-But-2-ene-1,2,3-tricarboxylate. 2-Methylcitrate <=> (Z)-But-2-ene-1,2,3-tricarboxylate + H2O (R04424, EC 4.2.1.79). Catalysed by 2-methylcitrate dehydratase: prpD (EGC80_11575).
Step 4: (Z)-But-2-ene-1,2,3-tricarboxylate <=> (2S,3R)-3-Hydroxybutane-1,2,3-tricarboxylate. (2S,3R)-3-Hydroxybutane-1,2,3-tricarboxylate <=> (Z)-But-2-ene-1,2,3-tricarboxylate + H2O (R04425, EC 4.2.1.99). Catalysed by aconitate hydratase 2 / 2-methylisocitrate dehydratase: acnB; aconitate hydratase A / 2-methylisocitrate dehydratase: acnA.
Step 5: (2S,3R)-3-Hydroxybutane-1,2,3-tricarboxylate <=> Succinate. (2S,3R)-3-Hydroxybutane-1,2,3-tricarboxylate <=> Pyruvate + Succinate (R00409, EC 4.1.3.30). Catalysed by isocitrate/methylisocitrate lyase: aceA (EGC80_20805); methylisocitrate lyase: EGC80_17430.
Step 6: Succinate <=> Fumarate. Reaction R02164 (EGC80_03465, EGC80_14250, EGC80_14255, EGC80_14240, sdhD, EGC80_03470, EGC80_02055, EGC80_03460), as in step 8 of reaction sequence 3.
Step 7: Fumarate <=> (S)-Malate. Reaction R01082 (EGC80_15230, aspA), as in step 9 of reaction sequence 3.
Step 8: (S)-Malate <=> Oxaloacetate. Reaction R00342 (EGC80_00810), as in step 10 of reaction sequence 3.

Reaction sequence 19 (genes listed for only part of it):
Step 1: Sulfur-carrier protein <=> Adenylyl-[sulfur-carrier protein]. Sulfur-carrier protein + ATP <=> Adenylyl-[sulfur-carrier protein] + Diphosphate (R07459, EC 2.7.7.73). Catalysed by sulfur carrier protein ThiS adenylyltransferase: EGC80_14980.
Step 2: Adenylyl-[sulfur-carrier protein] <=> Thiocarboxy-[sulfur-carrier protein]. [Enzyme]-S-sulfanylcysteine + Adenylyl-[sulfur-carrier protein] + Reduced acceptor <=> AMP + Thiocarboxy-[sulfur-carrier protein] + [Enzyme]-cysteine + Acceptor (R07461, EC 2.8.1.4). Catalysed by tRNA uracil 4-sulfurtransferase: thiI (EGC80_11770).
Step 3: New starting compound: L-Tyrosine <=> Iminoglycine. L-Tyrosine + S-Adenosyl-L-methionine + Reduced acceptor <=> Iminoglycine + 4-Cresol + 5'-Deoxyadenosine + L-Methionine + Acceptor (R10246, EC 4.1.99.19). Catalysed by 2-iminoacetate synthase: thiH (EGC80_14995).
Step 4: 1-Deoxy-D-xylulose 5-phosphate + Iminoglycine + Thiocarboxy-[sulfur-carrier protein] <=> 2-[(2R,5Z)-2-Carboxy-4-methylthiazol-5(2H)-ylidene]ethyl phosphate. 1-Deoxy-D-xylulose 5-phosphate + Iminoglycine + Thiocarboxy-[sulfur-carrier protein] <=> 2-[(2R,5Z)-2-Carboxy-4-methylthiazol-5(2H)-ylidene]ethyl phosphate + Sulfur-carrier protein + 2 H2O (R10247, EC 2.8.1.10). Catalysed by thiazole synthase: EGC80_14990.
Step 5: 2-[(2R,5Z)-2-Carboxy-4-methylthiazol-5(2H)-ylidene]ethyl phosphate <=> 2-(2-Carboxy-4-methylthiazol-5-yl)ethyl phosphate. Reaction R09977. No gene is listed for this step.
Step 6: New starting compound: Aminoimidazole ribotide <=> 4-Amino-2-methyl-5-(phosphooxymethyl)pyrimidine. Aminoimidazole ribotide + S-Adenosyl-L-methionine <=> 4-Amino-2-methyl-5-(phosphooxymethyl)pyrimidine + 5'-Deoxyadenosine + L-Methionine + Formate + CO (R03472, EC 4.1.99.17). Catalysed by phosphomethylpyrimidine synthase: thiC (EGC80_14970).
Step 7: 4-Amino-2-methyl-5-(phosphooxymethyl)pyrimidine <=> 4-Amino-5-hydroxymethyl-2-methylpyrimidine diphosphate. ATP + 4-Amino-2-methyl-5-(phosphooxymethyl)pyrimidine <=> ADP + 4-Amino-5-hydroxymethyl-2-methylpyrimidine diphosphate (R04509, EC 2.7.4.7). Catalysed by hydroxymethylpyrimidine kinase / phosphomethylpyrimidine kinase / thiamine-phosphate diphosphorylase: EGC80_14975.
Step 8: 4-Amino-5-hydroxymethyl-2-methylpyrimidine diphosphate + 2-(2-Carboxy-4-methylthiazol-5-yl)ethyl phosphate <=> Thiamin monophosphate. 4-Amino-5-hydroxymethyl-2-methylpyrimidine diphosphate + 2-(2-Carboxy-4-methylthiazol-5-yl)ethyl phosphate <=> Thiamin monophosphate + Diphosphate + CO2 (R10712, EC 2.5.1.3). Catalysed by hydroxymethylpyrimidine kinase / phosphomethylpyrimidine kinase / thiamine-phosphate diphosphorylase: EGC80_14975.
Step 9: Thiamin monophosphate <=> Thiamin diphosphate. ATP + Thiamin monophosphate <=> ADP + Thiamin diphosphate (R00617, EC 2.7.4.16). Catalysed by thiamine-monophosphate kinase: EGC80_21225.

Reaction sequence 20:
Step 1: ADP <=> dADP. dADP + Thioredoxin disulfide + H2O <=> Thioredoxin + ADP (R02017, EC 1.17.4.1). Catalysed by ribonucleoside-diphosphate reductase alpha chain: EGC80_15340; ribonucleoside-diphosphate reductase beta chain: EGC80_15335.
Step 2: dADP <=> dATP. ATP + dADP <=> ADP + dATP (R01137, EC 2.7.4.6). Catalysed by nucleoside-diphosphate kinase: EGC80_18975.
Step 3: New starting compound: GDP <=> dGDP. dGDP + Thioredoxin disulfide + H2O <=> GDP + Thioredoxin (R02019, EC 1.17.4.1). Catalysed by ribonucleoside-diphosphate reductase alpha chain: EGC80_15340; ribonucleoside-diphosphate reductase beta chain: EGC80_15335.
Step 4: dGDP <=> dGTP. ATP + dGDP <=> ADP + dGTP (R01857, EC 2.7.4.6). Catalysed by nucleoside-diphosphate kinase: EGC80_18975.
Step 5: New starting compound: CDP <=> dCDP. dCDP + Thioredoxin disulfide + H2O <=> Thioredoxin + CDP (R02024, EC 1.17.4.1). Catalysed by ribonucleoside-diphosphate reductase alpha chain: EGC80_15340; ribonucleoside-diphosphate reductase beta chain: EGC80_15335.
Step 6: dCDP <=> dCTP. ATP + dCDP <=> ADP + dCTP (R02326, EC 2.7.4.6). Catalysed by nucleoside-diphosphate kinase: EGC80_18975.
Step 7: New starting compound: UDP <=> dUDP. dUDP + Thioredoxin disulfide + H2O <=> Thioredoxin + UDP (R02018, EC 1.17.4.1). Catalysed by ribonucleoside-diphosphate reductase alpha chain: EGC80_15340; ribonucleoside-diphosphate reductase beta chain: EGC80_15335.
Step 8: dUDP <=> dUTP. ATP + dUDP <=> ADP + dUTP (R02331, EC 2.7.4.6). Catalysed by nucleoside-diphosphate kinase: EGC80_18975.

Reaction sequence 21:
Step 1: Oxaloacetate <=> Phosphoenolpyruvate. ATP + Oxaloacetate <=> ADP + Phosphoenolpyruvate + CO2 (R00341, EC 4.1.1.49). Catalysed by phosphoenolpyruvate carboxykinase (ATP): EGC80_05535.
Step 2: Phosphoenolpyruvate <=> 2-Phospho-D-glycerate. 2-Phospho-D-glycerate <=> Phosphoenolpyruvate + H2O (R00658, EC 4.2.1.11). Catalysed by enolase 1/2/3: EGC80_21170.
Step 3: 2-Phospho-D-glycerate <=> 3-Phospho-D-glycerate (R01518, EC 5.4.2.12). Catalysed by 2,3-bisphosphoglycerate-independent phosphoglycerate mutase: EGC80_04695.
Step 4: 3-Phospho-D-glycerate <=> 3-Phospho-D-glyceroyl phosphate. ATP + 3-Phospho-D-glycerate <=> ADP + 3-Phospho-D-glyceroyl phosphate (R01512, EC 2.7.2.3). Catalysed by phosphoglycerate kinase: EGC80_08805.
Step 5: 3-Phospho-D-glyceroyl phosphate <=> D-Glyceraldehyde 3-phosphate. D-Glyceraldehyde 3-phosphate + Orthophosphate + NAD+ <=> 3-Phospho-D-glyceroyl phosphate + NADH + H+ (R01061, EC 1.2.1.12). Catalysed by glyceraldehyde 3-phosphate dehydrogenase (phosphorylating): EGC80_16695, gap (EGC80_16705).
Step 6: D-Glyceraldehyde 3-phosphate <=> Glycerone phosphate (R01015, EC 5.3.1.1). Catalysed by triosephosphate isomerase (TIM): EGC80_21525.
Step 7: Glycerone phosphate + D-Glyceraldehyde 3-phosphate <=> D-Fructose 1,6-bisphosphate. D-Fructose 1,6-bisphosphate <=> Glycerone phosphate + D-Glyceraldehyde 3-phosphate (R01068, EC 4.1.2.13). Catalysed by fructose-bisphosphate aldolase, class II: EGC80_08810.
Step 8: D-Fructose 1,6-bisphosphate <=> D-Fructose 6-phosphate. D-Fructose 1,6-bisphosphate + H2O <=> D-Fructose 6-phosphate + Orthophosphate (R00762, EC 3.1.3.11). Catalysed by fructose-1,6-bisphosphatase I: EGC80_01615.

Reaction sequence 22:
Step 1: Chorismate <=> 4-Hydroxybenzoate. Reaction R01302 (EGC80_05200), as in step 1 of reaction sequence 16.
Step 2: 4-Hydroxybenzoate + all-trans-Polyprenyl diphosphate <=> 4-Hydroxy-3-polyprenylbenzoate. Reaction R05000 (EGC80_07795), as in step 2 of reaction sequence 16.
Step 3: 4-Hydroxy-3-polyprenylbenzoate <=> 2-Polyprenylphenol. Reaction R04985 (EGC80_07890, EGC80_01130), as in step 3 of reaction sequence 16.
Step 4: 2-Polyprenylphenol <=> 2-Polyprenyl-6-hydroxyphenol. 2-Polyprenylphenol + Prephenate + Acceptor <=> 2-Polyprenyl-6-hydroxyphenol + Phenylpyruvate + CO2 + Reduced acceptor (R13439, EC 1.97.1.15). Catalysed by 2-(all-trans-polyprenyl)phenol 6-hydroxylase (prephenate) UbiU: EGC80_21375; 2-(all-trans-polyprenyl)phenol 6-hydroxylase (prephenate) UbiV: EGC80_21380.
Step 5: 2-Polyprenyl-6-hydroxyphenol <=> 2-Polyprenyl-6-methoxyphenol. Reaction R08769 (ubiG), as in step 5 of reaction sequence 16.
Step 6: 2-Polyprenyl-6-methoxyphenol <=> 2-Methoxy-6-all-trans-polyprenyl-1,4-benzoquinol. 2-Polyprenyl-6-methoxyphenol + Prephenate + Acceptor <=> 2-Methoxy-6-all-trans-polyprenyl-1,4-benzoquinol + Phenylpyruvate + CO2 + Reduced acceptor (R13440, EC 1.97.1.15). Catalysed by 2-(all-trans-polyprenyl)phenol 6-hydroxylase (prephenate) UbiU: EGC80_21375; 2-(all-trans-polyprenyl)phenol 6-hydroxylase (prephenate) UbiV: EGC80_21380.
Step 7: 2-Methoxy-6-all-trans-polyprenyl-1,4-benzoquinol <=> 5-Methoxy-2-methyl-3-(all-trans-polyprenyl)benzene-1,4-diol. Reaction R09737 (ubiE), as in step 7 of reaction sequence 16.
Step 8: 5-Methoxy-2-methyl-3-(all-trans-polyprenyl)benzene-1,4-diol <=> 3-Demethylubiquinol. 5-Methoxy-2-methyl-3-(all-trans-polyprenyl)benzene-1,4-diol + Prephenate + Acceptor <=> 3-Demethylubiquinol + Phenylpyruvate + CO2 + Reduced acceptor (R13441, EC 1.97.1.15). Catalysed by 2-(all-trans-polyprenyl)phenol 6-hydroxylase (prephenate) UbiU: EGC80_21375; 2-(all-trans-polyprenyl)phenol 6-hydroxylase (prephenate) UbiV: EGC80_21380.
Step 9: 3-Demethylubiquinol <=> Ubiquinol. Reaction R12657 (ubiG), as in step 9 of reaction sequence 16.

Reaction sequence 23:
Step 1: Phosphoenolpyruvate + D-Erythrose 4-phosphate <=> 2-Dehydro-3-deoxy-D-arabino-heptonate 7-phosphate. Phosphoenolpyruvate + D-Erythrose 4-phosphate + H2O <=> 2-Dehydro-3-deoxy-D-arabino-heptonate 7-phosphate + Orthophosphate (R01826, EC 2.5.1.54). Catalysed by 3-deoxy-7-phosphoheptulonate synthase: EGC80_08715, EGC80_10355, EGC80_14475.
Step 2: 2-Dehydro-3-deoxy-D-arabino-heptonate 7-phosphate <=> 3-Dehydroquinate. 2-Dehydro-3-deoxy-D-arabino-heptonate 7-phosphate <=> 3-Dehydroquinate + Orthophosphate (R03083, EC 4.2.3.4). Catalysed by 3-dehydroquinate synthase: EGC80_02535.
Step 3: 3-Dehydroquinate <=> 3-Dehydroshikimate. 3-Dehydroquinate <=> 3-Dehydroshikimate + H2O (R03084, EC 4.2.1.10). Catalysed by 3-dehydroquinate dehydratase II: aroQ (EGC80_07215).
Step 4: 3-Dehydroshikimate <=> Shikimate. Shikimate + NADP+ <=> 3-Dehydroshikimate + NADPH + H+ (R02413, EC 1.1.1.25). Catalysed by shikimate dehydrogenase: EGC80_05115.
Step 5: Shikimate <=> Shikimate 3-phosphate. ATP + Shikimate <=> ADP + Shikimate 3-phosphate (R02412, EC 2.7.1.71). Catalysed by shikimate kinase: aroK (EGC80_02540).
Step 6: Shikimate 3-phosphate <=> 5-O-(1-Carboxyvinyl)-3-phosphoshikimate. Phosphoenolpyruvate + Shikimate 3-phosphate <=> Orthophosphate + 5-O-(1-Carboxyvinyl)-3-phosphoshikimate (R03460, EC 2.5.1.19). Catalysed by 3-phosphoshikimate 1-carboxyvinyltransferase: aroA (EGC80_15380).
Step 7: 5-O-(1-Carboxyvinyl)-3-phosphoshikimate <=> Chorismate. 5-O-(1-Carboxyvinyl)-3-phosphoshikimate <=> Chorismate + Orthophosphate (R01714, EC 4.2.3.5). Catalysed by chorismate synthase: EGC80_12400.

Reaction sequence 24:
Step 1: D-Erythrose 4-phosphate <=> 4-Phospho-D-erythronate. D-Erythrose 4-phosphate + NAD+ + H2O <=> 4-Phospho-D-erythronate + NADH + H+ (R01825, EC 1.2.1.72). Catalysed by D-erythrose 4-phosphate dehydrogenase: EGC80_08800.
Step 2: 4-Phospho-D-erythronate <=> 2-Oxo-3-hydroxy-4-phosphobutanoate. 4-Phospho-D-erythronate + NAD+ <=> 2-Oxo-3-hydroxy-4-phosphobutanoate + NADH + H+ (R04210, EC 1.1.1.290). Catalysed by erythronate-4-phosphate dehydrogenase: EGC80_19405.
Step 3: 2-Oxo-3-hydroxy-4-phosphobutanoate <=> O-Phospho-4-hydroxy-L-threonine. O-Phospho-4-hydroxy-L-threonine + 2-Oxoglutarate <=> 2-Oxo-3-hydroxy-4-phosphobutanoate + L-Glutamate (R05085, EC 2.6.1.52). Catalysed by phosphoserine aminotransferase: serC (EGC80_15360).
Step 4: O-Phospho-4-hydroxy-L-threonine <=> 2-Amino-3-oxo-4-phosphonooxybutyrate. O-Phospho-4-hydroxy-L-threonine + NAD+ <=> 2-Amino-3-oxo-4-phosphonooxybutyrate + NADH + H+ (R05681, EC 1.1.1.262). Catalysed by 4-hydroxythreonine-4-phosphate dehydrogenase: pdxA (EGC80_09495).
Step 5: 2-Amino-3-oxo-4-phosphonooxybutyrate <=> 3-Amino-2-oxopropyl phosphate. 2-Amino-3-oxo-4-phosphonooxybutyrate <=> 3-Amino-2-oxopropyl phosphate + CO2 (R07406, EC 1.1.1.262). Catalysed by 4-hydroxythreonine-4-phosphate dehydrogenase: pdxA.
Step 6: 3-Amino-2-oxopropyl phosphate <=> Pyridoxine phosphate. 3-Amino-2-oxopropyl phosphate + 1-Deoxy-D-xylulose 5-phosphate <=> Pyridoxine phosphate + Orthophosphate + 2 H2O (R05838, EC 2.6.99.2). Catalysed by pyridoxine 5-phosphate synthase: EGC80_10305.
Step 7: Pyridoxine phosphate <=> Pyridoxal phosphate. Pyridoxine phosphate + Oxygen <=> Hydrogen peroxide + Pyridoxal phosphate (R00278, EC 1.4.3.5). Catalysed by pyridoxamine 5'-phosphate oxidase: pdxH (EGC80_18255).

Reaction sequence 25:
Step 1: D-Fructose 6-phosphate <=> D-Glucosamine 6-phosphate. L-Glutamine + D-Fructose 6-phosphate <=> L-Glutamate + D-Glucosamine 6-phosphate (R00768, EC 2.6.1.16). Catalysed by glutamine---fructose-6-phosphate transaminase (isomerizing): glmS (EGC80_04820).
Step 2: D-Glucosamine 6-phosphate <=> alpha-D-Glucosamine 1-phosphate. alpha-D-Glucosamine 1-phosphate <=> D-Glucosamine 6-phosphate (R02060, EC 5.4.2.10). Catalysed by phosphoglucosamine mutase: EGC80_10825, EGC80_21530.
Step 3: alpha-D-Glucosamine 1-phosphate <=> N-Acetyl-alpha-D-glucosamine 1-phosphate. Acetyl-CoA + alpha-D-Glucosamine 1-phosphate <=> CoA + N-Acetyl-alpha-D-glucosamine 1-phosphate (R05332, EC 2.3.1.157). Catalysed by bifunctional UDP-N-acetylglucosamine pyrophosphorylase / glucosamine-1-phosphate N-acetyltransferase: glmU (EGC80_04835).
Step 4: N-Acetyl-alpha-D-glucosamine 1-phosphate <=> UDP-N-acetyl-alpha-D-glucosamine. UTP + N-Acetyl-alpha-D-glucosamine 1-phosphate <=> Diphosphate + UDP-N-acetyl-alpha-D-glucosamine (R00416, EC 2.7.7.23). Catalysed by bifunctional UDP-N-acetylglucosamine pyrophosphorylase / glucosamine-1-phosphate N-acetyltransferase: glmU.
Step 5: UDP-N-acetyl-alpha-D-glucosamine <=> UDP-N-acetyl-3-(1-carboxyvinyl)-D-glucosamine. Phosphoenolpyruvate + UDP-N-acetyl-alpha-D-glucosamine <=> UDP-N-acetyl-3-(1-carboxyvinyl)-D-glucosamine + Orthophosphate (R00660, EC 2.5.1.7). Catalysed by UDP-N-acetylglucosamine 1-carboxyvinyltransferase: murA (EGC80_08010).
Step 6: UDP-N-acetyl-3-(1-carboxyvinyl)-D-glucosamine <=> UDP-N-acetylmuramate. UDP-N-acetylmuramate + NAD+ <=> UDP-N-acetyl-3-(1-carboxyvinyl)-D-glucosamine + NADH + H+ (R03191, EC 1.3.1.98). Catalysed by UDP-N-acetylmuramate dehydrogenase: EGC80_05695. Alternatively: UDP-N-acetylmuramate + NADP+ <=> UDP-N-acetyl-3-(1-carboxyvinyl)-D-glucosamine + NADPH + H+ (R03192, EC 1.3.1.98). Catalysed by UDP-N-acetylmuramate dehydrogenase: EGC80_05695.

Reaction sequence 26:
Step 1: Chorismate <=> Anthranilate. Chorismate + Ammonia <=> Anthranilate + Pyruvate + H2O (R00985, EC 4.1.3.27). Catalysed by anthranilate synthase component I: EGC80_13555; anthranilate synthase component II: EGC80_13550. Alternatively: Chorismate + L-Glutamine <=> Anthranilate + Pyruvate + L-Glutamate (R00986, EC 4.1.3.27). Catalysed by anthranilate synthase component I: EGC80_13555; anthranilate synthase component II: EGC80_13550.
Step 2: Anthranilate <=> N-(5-Phospho-D-ribosyl)anthranilate. N-(5-Phospho-D-ribosyl)anthranilate + Diphosphate <=> Anthranilate + 5-Phospho-alpha-D-ribose 1-diphosphate (R01073, EC 2.4.2.18). Catalysed by anthranilate phosphoribosyltransferase: trpD (EGC80_13545).
Step 3: N-(5-Phospho-D-ribosyl)anthranilate <=> 1-(2-Carboxyphenylamino)-1-deoxy-D-ribulose 5-phosphate (R03509, EC 5.3.1.24). Catalysed by indole-3-glycerol phosphate synthase / phosphoribosylanthranilate isomerase: trpF (EGC80_13540).
Step 4: 1-(2-Carboxyphenylamino)-1-deoxy-D-ribulose 5-phosphate <=> Indoleglycerol phosphate. 1-(2-Carboxyphenylamino)-1-deoxy-D-ribulose 5-phosphate <=> Indoleglycerol phosphate + CO2 + H2O (R03508, EC 4.1.1.48). Catalysed by indole-3-glycerol phosphate synthase / phosphoribosylanthranilate isomerase: trpF.
Step 5: Indoleglycerol phosphate <=> L-Tryptophan. L-Serine + Indoleglycerol phosphate <=> L-Tryptophan + D-Glyceraldehyde 3-phosphate + H2O (R02722, EC 4.2.1.20). Catalysed by tryptophan synthase alpha chain: EGC80_13530; tryptophan synthase beta chain: trpB (EGC80_13535).

Reaction sequence 27:
Step 1: Acetyl-CoA + Oxaloacetate <=> Citrate. Reaction R00351 (EGC80_14235, EGC80_17425), as in step 1 of reaction sequence 3.
Step 2: Citrate <=> cis-Aconitate. Reaction R01325 (acnA, acnB), as in step 2 of reaction sequence 3.
Step 3: cis-Aconitate <=> Isocitrate. Reaction R01900 (acnA, acnB), as in step 2 of reaction sequence 3.
Step 4: Isocitrate <=> Glyoxylate. Isocitrate <=> Succinate + Glyoxylate (R00479, EC 4.1.3.1). Catalysed by isocitrate/methylisocitrate lyase: aceA.
Step 5: Acetyl-CoA + Glyoxylate <=> (S)-Malate. (S)-Malate + CoA <=> Acetyl-CoA + H2O + Glyoxylate (R00472, EC 2.3.3.9). Catalysed by malate synthase: EGC80_20810.
Step 6: (S)-Malate <=> Oxaloacetate. Reaction R00342 (EGC80_00810), as in step 10 of reaction sequence 3.

Reaction sequence 28 (genes listed for only part of it):
Step 1: Geranylgeranyl diphosphate <=> Prephytoene diphosphate. 2 Geranylgeranyl diphosphate <=> Diphosphate + Prephytoene diphosphate (R02065, EC 2.5.1.32). Catalysed by 15-cis-phytoene synthase: EGC80_11290.
Step 2: Prephytoene diphosphate <=> 15-cis-Phytoene. Prephytoene diphosphate <=> Diphosphate + 15-cis-Phytoene (R04218, EC 2.5.1.32). Catalysed by 15-cis-phytoene synthase: EGC80_11290.
Step 3: 15-cis-Phytoene <=> 15,9'-dicis-Phytofluene. Reaction R09653. No gene is listed for this step.
Step 4: 15,9'-dicis-Phytofluene <=> 9,15,9'-tricis-zeta-Carotene. Reaction R09654. No gene is listed for this step.
Step 5: 9,15,9'-tricis-zeta-Carotene <=> 9,9'-dicis-zeta-Carotene. Reaction R09655. No gene is listed for this step.
Step 6: 9,9'-dicis-zeta-Carotene <=> 7,9,9'-tricis-Neurosporene. Reaction R09656. No gene is listed for this step.
Step 7: 7,9,9'-tricis-Neurosporene <=> 7,9,7',9'-tetracis-Lycopene. Reaction R09658. No gene is listed for this step.
Step 8: 7,9,7',9'-tetracis-Lycopene <=> Lycopene. Reaction R07512. No gene is listed for this step.
Step 9: From the product of step 2: 15-cis-Phytoene <=> all-trans-Phytofluene. 15-cis-Phytoene + Acceptor <=> all-trans-Phytofluene + Reduced acceptor (R09692, EC 1.3.99.28, 1.3.99.29, 1.3.99.31). Catalysed by phytoene desaturase: crtI (EGC80_11295).
Step 10: all-trans-Phytofluene <=> all-trans-zeta-Carotene. all-trans-Phytofluene + Acceptor <=> all-trans-zeta-Carotene + Reduced acceptor (R04787, EC 1.3.99.28, 1.3.99.29, 1.3.99.31). Catalysed by phytoene desaturase: crtI.
Step 11: all-trans-zeta-Carotene <=> all-trans-Neurosporene. all-trans-zeta-Carotene + Reduced acceptor + Oxygen <=> all-trans-Neurosporene + 2 H2O + Acceptor (R04798, EC 1.3.99.26, 1.3.99.28, 1.3.99.31). Catalysed by phytoene desaturase: crtI.
Step 12: all-trans-Neurosporene <=> Lycopene. all-trans-Neurosporene + Reduced acceptor + Oxygen <=> Lycopene + Acceptor + 2 H2O (R04800, EC 1.3.99.26, 1.3.99.31). Catalysed by phytoene desaturase: crtI.

Reaction sequence 29:
Step 1: UDP <=> dUDP. Reaction R02018 (EGC80_15340, EGC80_15335), as in step 7 of reaction sequence 20.
Step 2: dUDP <=> dUTP. Reaction R02331 (EGC80_18975), as in step 8 of reaction sequence 20.
Step 3: dUTP <=> dUMP. dUTP + H2O <=> dUMP + Diphosphate (R02100, EC 3.6.1.23). Catalysed by dUTP diphosphatase: EGC80_03895.
Step 4: dUMP <=> dTMP. dUMP + 5,10-Methylenetetrahydrofolate <=> Dihydrofolate + dTMP (R02101, EC 2.1.1.45). Catalysed by thymidylate synthase: EGC80_10225.
Step 5: dTMP <=> dTDP. ATP + dTMP <=> ADP + dTDP (R02094, EC 2.7.4.9). Catalysed by dTMP kinase: EGC80_14780.
Step 6: dTDP <=> dTTP. ATP + dTDP <=> ADP + dTTP (R02093, EC 2.7.4.6). Catalysed by nucleoside-diphosphate kinase: EGC80_18975.

Reaction sequence 30:
Step 1: L-Glutamate <=> N-Acetyl-L-glutamate. Acetyl-CoA + L-Glutamate <=> CoA + N-Acetyl-L-glutamate (R00259, EC 2.3.1.1). Catalysed by amino-acid N-acetyltransferase: EGC80_03870.
Step 2: N-Acetyl-L-glutamate <=> N-Acetyl-L-glutamate 5-phosphate. ATP + N-Acetyl-L-glutamate <=> ADP + N-Acetyl-L-glutamate 5-phosphate (R02649, EC 2.7.2.8). Catalysed by acetylglutamate kinase: argB (EGC80_03625).
Step 3: N-Acetyl-L-glutamate 5-phosphate <=> N-Acetyl-L-glutamate 5-semialdehyde. N-Acetyl-L-glutamate 5-semialdehyde + Orthophosphate + NADP+ <=> N-Acetyl-L-glutamate 5-phosphate + NADPH + H+ (R03443, EC 1.2.1.38). Catalysed by N-acetyl-gamma-glutamyl-phosphate reductase: EGC80_03630.
Step 4: N-Acetyl-L-glutamate 5-semialdehyde <=> N-Acetylornithine. N-Acetylornithine + 2-Oxoglutarate <=> N-Acetyl-L-glutamate 5-semialdehyde + L-Glutamate (R02283, EC 2.6.1.11). Catalysed by acetylornithine/N-succinyldiaminopimelate aminotransferase: EGC80_08360.
Step 5: N-Acetylornithine <=> L-Ornithine. N-Acetylornithine + H2O <=> Acetate + L-Ornithine (R00669, EC 3.5.1.16). Catalysed by acetylornithine deacetylase: EGC80_03635.

Reaction sequence 31:
Step 1: IMP <=> Xanthosine 5'-phosphate. IMP + NAD+ + H2O <=> Xanthosine 5'-phosphate + NADH + H+ (R01130, EC 1.1.1.205). Catalysed by IMP dehydrogenase: guaB (EGC80_20630).
Step 2: Xanthosine 5'-phosphate <=> GMP. ATP + Xanthosine 5'-phosphate + Ammonia <=> AMP + Diphosphate + GMP (R01230, EC 6.3.5.2). Catalysed by GMP synthase (glutamine-hydrolysing): EGC80_20625. Alternatively: ATP + Xanthosine 5'-phosphate + L-Glutamine + H2O <=> AMP + Diphosphate + GMP + L-Glutamate (R01231, EC 6.3.5.2). Catalysed by GMP synthase (glutamine-hydrolysing): EGC80_20625.
Step 3: GMP <=> GDP. ATP + GMP <=> ADP + GDP (R00332, EC 2.7.4.8). Catalysed by guanylate kinase: EGC80_02590.
Step 4: GDP <=> GTP. ATP + GDP <=> ADP + GTP (R00330, EC 2.7.4.6). Catalysed by nucleoside-diphosphate kinase: EGC80_18975.

Reaction sequence 32:
Step 1: UMP <=> UDP. ATP + UMP <=> ADP + UDP (R00158, EC 2.7.4.22). Catalysed by uridylate kinase: EGC80_20015.
Step 2: UDP <=> UTP. ATP + UDP <=> ADP + UTP (R00156, EC 2.7.4.6). Catalysed by nucleoside-diphosphate kinase: EGC80_18975.
Step 3: UTP <=> CTP. ATP + UTP + Ammonia <=> ADP + Orthophosphate + CTP (R00571, EC 6.3.4.2). Catalysed by CTP synthase: EGC80_21175. Alternatively: ATP + UTP + L-Glutamine + H2O <=> ADP + Orthophosphate + CTP + L-Glutamate (R00573, EC 6.3.4.2). Catalysed by CTP synthase: EGC80_21175.
Step 4: CTP <=> CDP. ATP + CDP <=> ADP + CTP (R00570, EC 2.7.4.6). Catalysed by nucleoside-diphosphate kinase: EGC80_18975.

Reaction sequence 33:
Step 1: Sedoheptulose 7-phosphate <=> D-glycero-beta-D-manno-Heptose 7-phosphate (R05645, EC 5.3.1.28). Catalysed by D-sedoheptulose 7-phosphate isomerase: EGC80_02485.
Step 2: D-glycero-beta-D-manno-Heptose 7-phosphate <=> D-glycero-beta-D-manno-Heptose 1,7-bisphosphate. ATP + D-glycero-beta-D-manno-Heptose 7-phosphate <=> ADP + D-glycero-beta-D-manno-Heptose 1,7-bisphosphate (R05646, EC 2.7.1.167). Catalysed by D-beta-D-heptose 7-phosphate kinase / D-beta-D-heptose 1-phosphate adenosyltransferase: hldE (EGC80_00940).
Step 3: D-glycero-beta-D-manno-Heptose 1,7-bisphosphate <=> D-glycero-beta-D-manno-Heptose 1-phosphate. D-glycero-beta-D-manno-Heptose 1,7-bisphosphate + H2O <=> D-glycero-beta-D-manno-Heptose 1-phosphate + Orthophosphate (R05647, EC 3.1.3.82). Catalysed by D-glycero-D-manno-heptose 1,7-bisphosphate phosphatase: EGC80_18810.
Step 4: D-glycero-beta-D-manno-Heptose 1-phosphate <=> ADP-D-glycero-beta-D-manno-heptose. ATP + D-glycero-beta-D-manno-Heptose 1-phosphate <=> Diphosphate + ADP-D-glycero-beta-D-manno-heptose (R05644, EC 2.7.7.70). Catalysed by D-beta-D-heptose 7-phosphate kinase / D-beta-D-heptose 1-phosphate adenosyltransferase: hldE.
Step 5: ADP-D-glycero-beta-D-manno-heptose <=> ADP-L-glycero-beta-D-manno-heptose (R05176, EC 5.1.3.20). Catalysed by ADP-L-glycero-D-manno-heptose 6-epimerase: EGC80_04335.

Reaction sequence 34:
Step 1: L-Tyrosine <=> 3-(4-Hydroxyphenyl)pyruvate. L-Tyrosine + 2-Oxoglutarate <=> 3-(4-Hydroxyphenyl)pyruvate + L-Glutamate (R00734, EC 2.6.1.1, 2.6.1.57, 2.6.1.9). Catalysed by aspartate aminotransferase: EGC80_15375; histidinol-phosphate aminotransferase: EGC80_18175; aromatic-amino-acid transaminase: EGC80_15945.
Step 2: 3-(4-Hydroxyphenyl)pyruvate <=> Homogentisate. 3-(4-Hydroxyphenyl)pyruvate + Oxygen <=> Homogentisate + CO2 (R02521, EC 1.13.11.27). Catalysed by 4-hydroxyphenylpyruvate dioxygenase: hppD (EGC80_14330).
Step 3: Homogentisate <=> 4-Maleylacetoacetate. Homogentisate + Oxygen <=> 4-Maleylacetoacetate (R02519, EC 1.13.11.5). Catalysed by homogentisate 1,2-dioxygenase: EGC80_14335.
Step 4: 4-Maleylacetoacetate <=> 4-Fumarylacetoacetate (R03181, EC 5.2.1.2). Catalysed by maleylacetoacetate isomerase: maiA (EGC80_19700).
Step 5: 4-Fumarylacetoacetate <=> Acetoacetate + Fumarate. Acetoacetate + Fumarate <=> 4-Fumarylacetoacetate + H2O (R01364, EC 3.7.1.2). Catalysed by fumarylacetoacetate (FAA) hydrolase: EGC80_19705.

Reaction sequence 35:
Step 1: L-Aspartate <=> Iminoaspartate. L-Aspartate + Oxygen <=> Iminoaspartate + Hydrogen peroxide (R00481, EC 1.4.3.16). Catalysed by L-aspartate oxidase: EGC80_10255.
Step 2: Iminoaspartate <=> Quinolinate. Quinolinate + 2 H2O + Orthophosphate <=> Iminoaspartate + Glycerone phosphate (R04292, EC 2.5.1.72). Catalysed by quinolinate synthase: nadA (EGC80_16710).
Step 3: Quinolinate <=> Nicotinate D-ribonucleotide. Nicotinate D-ribonucleotide + Diphosphate + CO2 <=> Quinolinate + 5-Phospho-alpha-D-ribose 1-diphosphate (R03348, EC 2.4.2.19). Catalysed by nicotinate-nucleotide pyrophosphorylase (carboxylating): EGC80_06050.
Step 4: Nicotinate D-ribonucleotide <=> Deamino-NAD+. ATP + Nicotinate D-ribonucleotide <=> Diphosphate + Deamino-NAD+ (R03005, EC 2.7.7.18). Catalysed by nicotinate-nucleotide adenylyltransferase: EGC80_09100.
Step 5: Deamino-NAD+ <=> NAD+. ATP + Deamino-NAD+ + Ammonia <=> AMP + Diphosphate + NAD+ (R00189, EC 6.3.1.5). Catalysed by NAD+ synthase: EGC80_18860.

Reaction sequence 36:
Step 1: Pantothenate <=> D-4'-Phosphopantothenate. ATP + Pantothenate <=> ADP + D-4'-Phosphopantothenate (R03018, EC 2.7.1.33). Catalysed by type I pantothenate kinase: EGC80_05705.
Step 2: D-4'-Phosphopantothenate <=> (R)-4'-Phosphopantothenoyl-L-cysteine. CTP + D-4'-Phosphopantothenate + L-Cysteine <=> CMP + Diphosphate + (R)-4'-Phosphopantothenoyl-L-cysteine (R04231, EC 6.3.2.5). Catalysed by phosphopantothenoylcysteine decarboxylase / phosphopantothenate---cysteine ligase: coaBC (EGC80_03890).
Step 3: (R)-4'-Phosphopantothenoyl-L-cysteine <=> Pantetheine 4'-phosphate. (R)-4'-Phosphopantothenoyl-L-cysteine <=> Pantetheine 4'-phosphate + CO2 (R03269, EC 4.1.1.36). Catalysed by phosphopantothenoylcysteine decarboxylase / phosphopantothenate---cysteine ligase: coaBC.
Step 4: Pantetheine 4'-phosphate <=> Dephospho-CoA. ATP + Pantetheine 4'-phosphate <=> Diphosphate + Dephospho-CoA (R03035, EC 2.7.7.3). Catalysed by pantetheine-phosphate adenylyltransferase: EGC80_04320.
Step 5: Dephospho-CoA <=> CoA. ATP + Dephospho-CoA <=> ADP + CoA (R00130, EC 2.7.1.24). Catalysed by dephospho-CoA kinase: EGC80_06025.

Reaction sequence 37:
Step 1: Pimeloyl-[acyl-carrier protein] <=> 8-Amino-7-oxononanoate. Pimeloyl-[acyl-carrier protein] + L-Alanine <=> 8-Amino-7-oxononanoate + Acyl-carrier protein + CO2 (R10124, EC 2.3.1.47). Catalysed by 8-amino-7-oxononanoate synthase: EGC80_13810.
Step 2: New starting compound: Pimeloyl-CoA <=> 8-Amino-7-oxononanoate. Pimeloyl-CoA + L-Alanine <=> 8-Amino-7-oxononanoate + CoA + CO2 (R03210, EC 2.3.1.47). Catalysed by 8-amino-7-oxononanoate synthase: EGC80_13810.
Step 3: 8-Amino-7-oxononanoate <=> 7,8-Diaminononanoate. S-Adenosyl-L-methionine + 8-Amino-7-oxononanoate <=> S-Adenosyl-4-methylthio-2-oxobutanoate + 7,8-Diaminononanoate (R03231, EC 2.6.1.62). Catalysed by adenosylmethionine---8-amino-7-oxononanoate aminotransferase: EGC80_13800.
Step 4: 7,8-Diaminononanoate <=> Dethiobiotin. ATP + 7,8-Diaminononanoate + CO2 <=> ADP + Orthophosphate + Dethiobiotin (R03182, EC 6.3.3.3). Catalysed by dethiobiotin synthetase: bioD (EGC80_13820).
Step 5: Dethiobiotin <=> Biotin. Dethiobiotin + Sulfur donor + 2 S-Adenosyl-L-methionine + 2 e- + 2 H+ <=> Biotin + 2 L-Methionine + 2 5'-Deoxyadenosine (R01078, EC 2.8.1.6). Catalysed by biotin synthase: bioB (EGC80_13805).

Reaction sequence 38:
Step 1: GTP <=> (8S)-3',8-Cyclo-7,8-dihydroguanosine 5'-triphosphate. GTP + S-Adenosyl-L-methionine + Reduced acceptor <=> (8S)-3',8-Cyclo-7,8-dihydroguanosine 5'-triphosphate + 5'-Deoxyadenosine + L-Methionine + Acceptor (R09394, EC 4.1.99.22). Catalysed by GTP 3',8-cyclase: moaA (EGC80_05445).
Step 2: (8S)-3',8-Cyclo-7,8-dihydroguanosine 5'-triphosphate <=> Precursor Z. (8S)-3',8-Cyclo-7,8-dihydroguanosine 5'-triphosphate + H2O <=> Precursor Z + Diphosphate (R11372, EC 4.6.1.17). Catalysed by cyclic pyranopterin monophosphate synthase: moaC (EGC80_05450).
Step 3: Precursor Z <=> Molybdopterin. Precursor Z + 2 Thiocarboxy-[sulfur-carrier protein] <=> Molybdopterin + 2 Sulfur-carrier protein (R09395, EC 2.8.1.12). Catalysed by molybdopterin synthase catalytic subunit: moaE (EGC80_05460).
Step 4: Molybdopterin <=> Adenylated molybdopterin. ATP + Molybdopterin <=> Diphosphate + Adenylated molybdopterin (R09726, EC 2.7.7.75). Catalysed by molybdopterin adenylyltransferase: EGC80_04595.
Step 5: Adenylated molybdopterin <=> Molybdoenzyme molybdenum cofactor. Adenylated molybdopterin + Molybdate <=> Molybdoenzyme molybdenum cofactor + AMP + H2O (R09735, EC 2.10.1.1). Catalysed by molybdopterin molybdotransferase: moeA (EGC80_04300), EGC80_05520.

This pathway is Metabolic pathways - Shewanella psychromarinicola.
KEGG pathway spsr01100
